One subsystem of Path2Models BMID000000141136, a genome-scale metabolic model of Methanococcus maripaludis X1: 13 reactions and 12 genes.
The model assigns no subsystems; reactions are grouped by the KEGG pathway of their KEGG reaction, so a group may be only a fragment of its pathway. Arrows are two-way because the pipeline did not curate directions.

1. L-aspartate:NADP+ oxidoreductase (deaminating), EC 1.4.1.21
   H(+) + H(+) + Iminoaspartate + NADPH ⇌ L-aspartate(1-) + NADP(+)  (intracellular)
   Genes: GYY_RS02605

2. L-aspartate:NAD+ oxidoreductase (deaminating), EC 1.4.1.21
   H(+) + H(+) + NADH(2-) + Iminoaspartate ⇌ L-aspartate(1-) + NAD(+)  (intracellular)
   Genes: GYY_RS02605

3. L-aspartate:oxygen oxidoreductase, EC 1.4.3.16
   H(+) + hydrogen peroxide + Iminoaspartate ⇌ dioxygen + L-aspartate(1-)  (intracellular)
   Genes: GYY_RS02605

4. deamido-NAD+:ammonia ligase (AMP-forming), EC 6.3.1.5, 6.3.5.1
   H(+) + diphosphate(3-) + AMP + NAD(+) ⇌ NH4(+) + ATP + deamido-NAD(2-)  (intracellular)
   Genes: GYY_RS07430

5. ATP:nicotinamide-nucleotide adenylyltransferase, EC 2.7.7.1, 2.7.7.18
   H(+) + nicotinate beta-D-ribonucleotide + ATP ⇌ diphosphate(3-) + deamido-NAD(2-)  (intracellular)
   Genes: GYY_RS08590

6. Deamido-NAD+:L-glutamine amido-ligase (AMP-forming), EC 6.3.1.5, 6.3.5.1
   H2O + ATP + deamido-NAD(2-) + L-glutamine zwitterion ⇌ H(+) + diphosphate(3-) + AMP + NAD(+) + L-glutamate  (intracellular)
   Genes: GYY_RS07430

7. ATP:nicotinamide-nucleotide adenylyltransferase, EC 2.7.7.1, 2.7.7.18
   H(+) + ATP + beta-nicotinamide D-ribonucleotide ⇌ diphosphate(3-) + NAD(+)  (intracellular)
   Genes: GYY_RS08590 or MetaCyc_GH1C_1744_MONOMER

8. ATP:NAD+ 2'-phosphotransferase, EC 2.7.1.23
   H(+) + NADP(+) + ADP ⇌ ATP + NAD(+)  (intracellular)
   Genes: GYY_RS08120 or MetaCyc_GH1C_1650_MONOMER

9. NADPH:NAD+ oxidoreductase, EC 1.6.1.1, 1.6.1.2
   NADPH + NAD(+) ⇌ NADH(2-) + NADP(+)  (intracellular)
   Genes: GYY_RS08120

10. Nicotinate-nucleotide:pyrophosphate phosphoribosyltransferase (carboxylating), EC 2.4.2.19
   2 H(+) + 5-phosphoribosyl diphosphate + quinolinate(2-) ⇌ diphosphate(3-) + CO(2) + nicotinate beta-D-ribonucleotide  (intracellular)
   Genes: nadC or MetaCyc_GH1C_794_MONOMER or MetaCyc_GH1C_1018_MONOMER

11. Nicotinate D-ribonucleotide phosphohydrolase, EC 3.1.3.5
   nicotinate beta-D-ribonucleotide + H2O ⇌ beta-D-ribosylnicotinate + phosphate  (intracellular)
   Genes: surE

12. glycerone phosphate:iminosuccinate alkyltransferase (cyclizing), EC 2.5.1.72
   Iminoaspartate + glycerone phosphate ⇌ 2 H2O + quinolinate(2-) + phosphate  (intracellular)
   Genes: nadA or MetaCyc_GH1C_1400_MONOMER

13. Nicotinamide ribonucleotide phosphohydrolase, EC 3.1.3.5
   H2O + beta-nicotinamide D-ribonucleotide ⇌ beta-nicotinamide D-riboside + phosphate  (intracellular)
   Genes: surE

Genes: GYY_RS02605, nadA, MetaCyc_GH1C_1400_MONOMER, nadC, MetaCyc_GH1C_794_MONOMER, MetaCyc_GH1C_1018_MONOMER, surE, GYY_RS08590, GYY_RS07430, MetaCyc_GH1C_1744_MONOMER, GYY_RS08120, MetaCyc_GH1C_1650_MONOMER

Subsystem: Nicotinate and nicotinamide metabolism